One subsystem of Achromobacter xylosoxidans GCA_022488545.1 (cristalzucsd/Achromobacter_xylosoxidans), a genome-scale metabolic model of Achromobacter xylosoxidans: 40 reactions and 3 genes.
The model file names no subsystems; reactions are grouped by the subsystem or pathway that their identifiers have in BiGG, VMH, KEGG or MetaCyc, so a group may be only a fragment of its pathway.

- Periplasmic protein disulfide isomerase I (reduced) [periplasm] + Ubiquinone-8 [cytoplasm] -> Ubiquinol-8 [cytoplasm] + Periplasmic protein disulfide isomerase I (oxidized) [periplasm]. DsbA protein reoxidation reaction (aerobic), encoded by G_MCH4583635__46__1 [MCH4583635.1] and G_MCH4579926__46__1 [MCH4579926.1]. MetaNetX MNXR97791.
- Gamma-glutamyl-gamma aminobutyric acid [extracellular] <-> Gamma-glutamyl-gamma aminobutyric acid [periplasm]. gg4abut transport via diffusion, no gene assigned.
- Gamma-glutamyl-gamma aminobutyric acid [periplasm] <-> Gamma-glutamyl-gamma aminobutyric acid [cytoplasm]. gg4abut transport via diffusion, no gene assigned.
- N-Acetyl-L-glutamate [extracellular] <-> N-Acetyl-L-glutamate [periplasm]. acglu transport via diffusion, no gene assigned.
- N-Acetyl-L-glutamate [periplasm] <-> N-Acetyl-L-glutamate [cytoplasm]. acglu transport via diffusion, no gene assigned.
- D-Glutamate [extracellular] <-> D-Glutamate [periplasm]. glu__D transport via diffusion, no gene assigned.
- D-Glutamate [periplasm] <-> D-Glutamate [cytoplasm]. glu__D transport via diffusion, no gene assigned.
- Hydroxylamine [extracellular] -> Hydroxylamine [periplasm]. Hydroxylamine transport via diffusion, no gene assigned.
- Hydroxylamine [periplasm] -> Hydroxylamine [cytoplasm]. Hydroxylamine transport via diffusion, no gene assigned.
- ATP [cytoplasm] + H2O [cytoplasm] + Gly asp L [extracellular] -> H+ [cytoplasm] + ADP [cytoplasm] + Phosphate [cytoplasm] + Gly asp L [periplasm]. Dipeptide transport via ABC system gly asp, no gene assigned.
- Gly asp L [periplasm] -> Gly asp L [cytoplasm]. Dipeptide transport via diffusion, no gene assigned.
- ATP [cytoplasm] + H2O [cytoplasm] + Gly glu L [extracellular] -> H+ [cytoplasm] + ADP [cytoplasm] + Phosphate [cytoplasm] + Gly glu L [periplasm]. Dipeptide transport via ABC system gly glu, no gene assigned.
- Gly glu L [periplasm] -> Gly glu L [cytoplasm]. Dipeptide transport via diffusion, no gene assigned.
- ATP [cytoplasm] + H2O [cytoplasm] + L alanylglycine [extracellular] -> H+ [cytoplasm] + ADP [cytoplasm] + Phosphate [cytoplasm] + L alanylglycine [periplasm]. Dipeptide transport via ABC system ala gly, no gene assigned.
- L alanylglycine [periplasm] -> L alanylglycine [cytoplasm]. L_alagly transport via diffusion, no gene assigned.
- ATP [cytoplasm] + H2O [cytoplasm] + Gly pro L [extracellular] -> H+ [cytoplasm] + ADP [cytoplasm] + Phosphate [cytoplasm] + Gly pro L [periplasm]. Dipeptide transport via ABC system gly pro L, no gene assigned.
- Gly pro L [periplasm] -> Gly pro L [cytoplasm]. gly_pro__L transport via diffusion, no gene assigned.
- ATP [cytoplasm] + H2O [cytoplasm] + Ala L asp L [extracellular] -> H+ [cytoplasm] + ADP [cytoplasm] + Phosphate [cytoplasm] + Ala L asp L [periplasm]. Dipeptide transport via ABC system ala asp, no gene assigned.
- Ala L asp L [periplasm] -> Ala L asp L [cytoplasm]. ala_L_asp__L transport via diffusion, no gene assigned.
- ATP [cytoplasm] + H2O [cytoplasm] + Ala Gln [extracellular] -> H+ [cytoplasm] + ADP [cytoplasm] + Phosphate [cytoplasm] + Ala Gln [periplasm]. Dipeptide transport via ABC system ala gln, no gene assigned.
- Ala Gln [periplasm] -> Ala Gln [cytoplasm]. ala_L_gln__L transport via diffusion, no gene assigned.
- ATP [cytoplasm] + H2O [cytoplasm] + Ala L glu L [extracellular] -> H+ [cytoplasm] + ADP [cytoplasm] + Phosphate [cytoplasm] + Ala L glu L [periplasm]. Dipeptide transport via ABC system ala glu, no gene assigned.
- Ala L glu L [periplasm] -> Ala L glu L [cytoplasm]. ala_L_glu__L transport via diffusion, no gene assigned.
- ATP [cytoplasm] + H2O [cytoplasm] + Ala His [extracellular] -> H+ [cytoplasm] + ADP [cytoplasm] + Phosphate [cytoplasm] + Ala His [periplasm]. Dipeptide transport via ABC system ala his, no gene assigned.
- Ala His [periplasm] -> Ala His [cytoplasm]. ala_L_his__L transport via diffusion, no gene assigned.
- ATP [cytoplasm] + H2O [cytoplasm] + Ala Leu [extracellular] -> H+ [cytoplasm] + ADP [cytoplasm] + Phosphate [cytoplasm] + Ala Leu [periplasm]. Dipeptide transport via ABC system ala leu, no gene assigned.
- Ala Leu [periplasm] -> Ala Leu [cytoplasm]. ala_L_leu__L transport via diffusion, no gene assigned.
- ATP [cytoplasm] + H2O [cytoplasm] + Ala L Thr L [extracellular] -> H+ [cytoplasm] + ADP [cytoplasm] + Phosphate [cytoplasm] + Ala L Thr L [periplasm]. Dipeptide transport via ABC system ala thr, no gene assigned.
- Ala L Thr L [periplasm] -> Ala L Thr L [cytoplasm]. ala_L_Thr__L transport via diffusion, no gene assigned.
- ATP [cytoplasm] + H2O [cytoplasm] + Gly asn L [extracellular] -> H+ [cytoplasm] + ADP [cytoplasm] + Phosphate [cytoplasm] + Gly asn L [periplasm]. Dipeptide transport via ABC system gly asn, no gene assigned.
- Gly asn L [periplasm] -> Gly asn L [cytoplasm]. gly_asn__L transport via diffusion, no gene assigned.
- ATP [cytoplasm] + H2O [cytoplasm] + Gly Gln [extracellular] -> H+ [cytoplasm] + ADP [cytoplasm] + Phosphate [cytoplasm] + Gly Gln [periplasm]. Dipeptide transport via ABC system gly gln, no gene assigned.
- Gly Gln [periplasm] -> Gly Gln [cytoplasm]. gly_gln__L transport via diffusion, no gene assigned.
- ATP [cytoplasm] + H2O [cytoplasm] + Gly Met [extracellular] -> H+ [cytoplasm] + ADP [cytoplasm] + Phosphate [cytoplasm] + Gly Met [periplasm]. Dipeptide transport via ABC system gly met, no gene assigned.
- Gly Met [periplasm] -> Gly Met [cytoplasm]. gly_met__L transport via diffusion, no gene assigned.
- ATP [cytoplasm] + H2O [cytoplasm] + Met L ala L [extracellular] -> H+ [cytoplasm] + ADP [cytoplasm] + Phosphate [cytoplasm] + Met L ala L [periplasm]. Dipeptide transport via ABC system met ala, no gene assigned.
- Met L ala L [periplasm] -> Met L ala L [cytoplasm]. met_L_ala__L transport via diffusion, no gene assigned.
- 2 H+ [cytoplasm] + Ammonium [periplasm] + Ubiquinol-8 [cytoplasm] + O2 [periplasm] -> H2O [periplasm] + 3 H+ [periplasm] + Ubiquinone-8 [cytoplasm] + Hydroxylamine [periplasm]. Ammonia monooxygenase, encoded by G_MCH4579694__46__1 [MCH4579694.1].
- 2 H+ [cytoplasm] + Ubiquinol-8 [cytoplasm] + 2 oxidized cytochrome c [periplasm] -> 4 H+ [periplasm] + Ubiquinone-8 [cytoplasm] + 2 reduced cytochrome c [periplasm]. Cytochrome bc1 complex III, no gene assigned.
- 4 H+ [cytoplasm] + 0.5 O2 [cytoplasm] + 2 reduced cytochrome c [periplasm] -> 2 H+ [periplasm] + H2O [cytoplasm] + 2 oxidized cytochrome c [periplasm]. Cytochrome c oxidase terminal oxidase, no gene assigned.

Subsystem: Transport